AGORA2 Escherichia coli 2866550: Lipopolysaccharide biosynthesis
Organism: Escherichia coli 2866550
31 reactions and 31 genes.

- phosphate + Sucrose <-> D-Fructose + D-Glucose 1-phosphate in the cytosol. Glucosyltransferase IV, reversible (EC 2.4.1.-), encoded by WP_000810500.1. MetaNetX MNXR79288.
- D-Arabinose 5-phosphate + H2O + Phosphoenolpyruvate <-> 3-Deoxy-D-manno-octulosonate 8-phosphate + phosphate in the cytosol. 3-deoxy-D-manno-octulosonic-acid 8-phosphate synthease, reversible (EC 2.5.1.55), encoded by EC2866550_RS16720. MetaNetX MNXR3176.
- H2O + 3-Deoxy-D-manno-octulosonate 8-phosphate -> 3-Deoxy-D-manno-2-octulosonate + phosphate in the cytosol. 3-deoxy-manno-octulosonate-8-phosphatase (EC 3.1.3.45), encoded by EC2866550_RS05905. MetaNetX MNXR3175.
- CTP + 3-Deoxy-D-manno-2-octulosonate -> CMP-3-deoxy-D-manno-octulosonate + Diphosphate in the cytosol. 3-deoxy-manno-octulosonate cytidylyltransferase (EC 2.7.7.38), encoded by (WP_000011596.1 or EC2866550_RS18330) or (WP_001639054.1 or EC2866550_RS15860 or EC2866550_RS22125). MetaNetX MNXR69298.
- CMP-3-deoxy-D-manno-octulosonate + KDO-lipid IV(A) <-> CMP + H+ + KDO(2)-lipid IV(A) in the cytosol. 3-deoxy-D-manno-octulosonic acid transferase (EC 2.4.99.13), no gene assigned. MetaNetX MNXR3620.
- Dodecanoyl-ACP (n-C12:0ACP) + KDO(2)-lipid IV(A) -> acyl carrier protein + KDO(2)-lipid IV(A) with laurate in the cytosol. Endotoxin Synthesis (lauroyl transferase) (EC 2.3.1.-), encoded by EC2866550_RS10125 or EC2866550_RS13630 or EC2866550_RS17535. MetaNetX MNXR37169.
- KDO(2)-lipid IV(A) with laurate + Myristoyl-ACP (n-C14:0ACP) -> acyl carrier protein + KDO(2)-lipid (A) in the cytosol. Endotoxin Synthesis (myristoyl transferase) (EC 2.3.1.-), encoded by WP_001708953.1. MetaNetX MNXR26675.
- ADP-L-glycero-D-manno-heptose + KDO(2)-lipid (A) -> ADP + H+ + heptosyl-kdo2-lipidA in the cytosol. heptosyltransferase I (LPS core synthesis) (EC 2.4.1.-), encoded by EC2866550_RS03970. MetaNetX MNXR2941.
- ADP-L-glycero-D-manno-heptose + heptosyl-kdo2-lipidA -> ADP + H+ + heptosyl-heptosyl-kdo2-lipidA in the cytosol. heptosyltransferase II (LPS core synthesis) (EC 2.4.1.-), encoded by EC2866550_RS03975. MetaNetX MNXR2942.
- ATP + heptosyl-heptosyl-kdo2-lipidA -> ADP + H+ + phospho-heptosyl-heptosyl-kdo2-lipidA in the cytosol. LPS heptose kinase I (LPS core synthesis) (EC 2.7.1.166), encoded by EC2866550_RS03935. MetaNetX MNXR69227.
- ADP-L-glycero-D-manno-heptose + phospho-heptosyl-heptosyl-kdo2-lipidA -> ADP + H+ + heptosyl-phospho-heptosyl-heptosyl-kdo2-lipidA in the cytosol. heptosyltransferase III (LPS core synthesis) (EC 2.4.1.-), encoded by EC2866550_RS03925. MetaNetX MNXR83108.
- ATP + heptosyl-phospho-heptosyl-heptosyl-kdo2-lipidA -> ADP + H+ + phospho-heptosyl-phospho-heptosyl-heptosyl-kdo2-lipidA in the cytosol. LPS heptose kinase II (LPS core synthesis) (EC 2.7.1.167), encoded by EC2866550_RS03950. MetaNetX MNXR69228.
- CMP-3-deoxy-D-manno-octulosonate + phospho-heptosyl-phospho-heptosyl-heptosyl-kdo2-lipidA -> CMP + H+ + kdo-phospho-heptosyl-phospho-heptosyl-heptosyl-kdo2-lipidA in the cytosol. 3-deoxy-D-manno-octulosonic acid transferase III (LPS core biosynthesis) (EC 2.4.99.12), no gene assigned. MetaNetX MNXR69478.
- dTDP-L-rhamnose + kdo-phospho-heptosyl-phospho-heptosyl-heptosyl-kdo2-lipidA -> dTDP + H+ + inner core oligosaccharide lipid A (E coli) in the cytosol. rhamnosyltransferase I (LPS core biosynthesis) (EC 2.4.1.-), no gene assigned. MetaNetX MNXR94267.
- inner core oligosaccharide lipid A (E coli) + UDPglucose -> glucosyl-inner core oligosaccharide lipid A + H+ + UDP in the cytosol. glucosyltransferase I (LPS core synthesis) (EC 2.4.1.-), encoded by EC2866550_RS03930. MetaNetX MNXR94192.
- glucosyl-inner core oligosaccharide lipid A + UDPglucose -> galactosyl-glucosyl-inner core oligosaccharide lipid A + H+ + UDP in the cytosol. galactosyltransferase I (LPS core synthesis) (EC 2.4.1.-), no gene assigned. MetaNetX MNXR69104.
- galactosyl-glucosyl-inner core oligosaccharide lipid A + UDPglucose -> glucosyl-galactosyl-glucosyl-inner core oligosaccharide lipid A + H+ + UDP in the cytosol. glucosyltransferase II (LPS core synthesis) (EC 2.4.1.-), no gene assigned. MetaNetX MNXR69158.
- glucosyl-galactosyl-glucosyl-inner core oligosaccharide lipid A + UDPglucose -> glucosyl-glucosyl-galactosyl-glucosyl-inner core oligosaccharide lipid A + H+ + UDP in the cytosol. glucosyltransferase III (LPS core synthesis) (EC 2.4.1.-), encoded by EC2866550_RS03955. MetaNetX MNXR69159.
- ADP-L-glycero-D-manno-heptose + glucosyl-glucosyl-galactosyl-glucosyl-inner core oligosaccharide lipid A -> ADP + core oligosaccharide lipid A + H+ in the cytosol. heptosyltransferase IV (LPS core synthesis) (EC 2.4.1.56), no gene assigned. MetaNetX MNXR83109.
- CMP-3-deoxy-D-manno-octulosonate + 2,3,23-Tetrakis(beta-hydroxymyristoyl)-D-glucosaminyl-1,6-beta-D-glucosamine 1,4-bisphosphate -> CMP + H+ + KDO-lipid IV(A) in the cytosol. 3-deoxy-D-manno-octulosonic acid transferase (EC 2.4.99.12), no gene assigned. MetaNetX MNXR3619.
- Sedoheptulose 7-phosphate <-> D-Glycero-D-manno-heptose 7-phosphate in the cytosol. sedoheptulose 7-phosphate isomerase (reversible) (EC 5.3.1.-), no gene assigned. MetaNetX MNXR19002.
- ATP + D-Glycero-D-manno-heptose 7-phosphate -> ADP + D-Glycero-D-manno-heptose 1,7-bisphosphate + H+ in the cytosol. D-glycero-D-manno-heptose 7-phosphate kinase (EC 2.7.1.167, 2.7.7.70), no gene assigned. MetaNetX MNXR58824.
- D-Glycero-D-manno-heptose 1,7-bisphosphate + H2O -> D-Glycero-D-manno-heptose 1-phosphate + phosphate in the cytosol. D-glycero-D-manno-heptose 1,7-bisphosphate phosphatase (EC 3.1.3.82, 3.1.3.83), encoded by EC2866550_RS21995 or WP_001388000.1. MetaNetX MNXR2786.
- ATP + D-Glycero-D-manno-heptose 1-phosphate + H+ -> ADP-D-glycero-D-manno-heptose + Diphosphate in the cytosol. D-glycero-D-manno-hepose 1-phosphate adenyltransferase (EC 2.7.1.167, 2.7.7.70), no gene assigned. MetaNetX MNXR74523.
- ADP-D-glycero-D-manno-heptose -> ADP-L-glycero-D-manno-heptose in the cytosol. ADP-D-glycero-D-manno-heptose epimerase (EC 5.1.3.20), encoded by EC2866550_RS03980. MetaNetX MNXR74422.
- dTDP-4-dehydro-6-deoxy-L-mannose(2-) + H+ + NADPH <-> dTDP-L-rhamnose + NADP+ in the cytosol. dTDP-4-dehydrorhamnose reductase, reversible (EC 1.1.1.133), no gene assigned. MetaNetX MNXR69950.
- H2O + UDP-3-O-(3-hydroxytetradecanoyl)-N-acetylglucosamine -> Acetate + UDP-3-O-(3-hydroxytetradecanoyl)-D-glucosamine in the cytosol. UDP-3-O-acetylglucosamine deacetylase (EC 3.5.1.108), encoded by WP_000595482.1 or EC2866550_RS22490. MetaNetX MNXR56025.
- (R)-3-Hydroxytetradecanoyl-[acyl-carrier protein] + UDP-3-O-(3-hydroxytetradecanoyl)-D-glucosamine -> acyl carrier protein + H+ + UDP-2,3-bis(3-hydroxytetradecanoyl)glucosamine in the cytosol. UDP-3-O-(3-hydroxymyristoyl)glucosamine acyltransferase (EC 2.3.1.191), encoded by EC2866550_RS22105. MetaNetX MNXR38093.
- 2,3-Bis(3-hydroxytetradecanoyl)-beta-D-glucosaminyl 1-phosphate + UDP-2,3-bis(3-hydroxytetradecanoyl)glucosamine -> H+ + Lipid A Disaccharide + UDP in the cytosol. Lipid A disaccaride synthase (EC 2.4.1.182), encoded by WP_001389284.1 or EC2866550_RS22090. MetaNetX MNXR55674.
- ATP + Lipid A Disaccharide -> ADP + H+ + 2,3,23-Tetrakis(beta-hydroxymyristoyl)-D-glucosaminyl-1,6-beta-D-glucosamine 1,4-bisphosphate in the cytosol. Tetraacyldisaccharide 4kinase (EC 2.7.1.130), encoded by WP_000570540.1 or EC2866550_RS18345. MetaNetX MNXR5010.
- H2O + UDP-2,3-bis(3-hydroxytetradecanoyl)glucosamine -> 2 H+ + 2,3-Bis(3-hydroxytetradecanoyl)-beta-D-glucosaminyl 1-phosphate + UMP in the cytosol. UDP-sugar hydrolase (EC 3.6.1.45), encoded by EC2866550_RS20470 or WP_001455929.1. MetaNetX MNXR5314.